One subsystem of AGORA2 Staphylococcus epidermidis BCM HMP0060, a genome-scale metabolic model of Staphylococcus epidermidis BCM HMP0060, version 2.01: 13 reactions and 25 genes.

- Glycine + O2 -> Hydrogen peroxide + Iminoglycine in the cytosol. Glycine oxidase (EC 1.4.3.19), encoded by 525374.3.496.peg.
- 1-deoxy-D-xylulose 5-phosphate + Iminoglycine + Thiocarboxy-[ThiS protein] <-> 2-[(2R,5Z)-2-Carboxy-4-methylthiazol-5(2H)-ylidene]ethyl phosphate + 2 Water + proton + [ThiS protein] in the cytosol. Thiazole synthase, encoded by 525374.3.494.peg.
- Glycine + Water + O2 -> glyoxylate + Hydrogen peroxide + Ammonium in the cytosol. Glycine oxidase (EC 1.4.3.19, 1.4.3.3), encoded by thiO or HMPREF0789_RS09265.
- Adenylyl-[ThiS protein] + S-sulfanylcysteine-[IscS protein] + Nicotinamide adenine dinucleotide phosphate - reduced <-> AMP + HS-[IscS protein] + Nicotinamide adenine dinucleotide phosphate + Thiocarboxy-[ThiS protein] in the cytosol. tRNA uracil 4-sulfurtransferase, encoded by 525374.3.1729_15.peg.
- ATP + L-cysteine + 1-deoxy-D-xylulose 5-phosphate + L-tyrosine -> 4-Hydroxy-benzyl alcohol + 4-Methyl-5-(2-phosphoethyl)-thiazole + L-alanine + AMP + Carbon dioxide + Water + proton + Diphosphate in the cytosol. thiazole phosphate synthesis, encoded by HMPREF0789_RS09280 and unknown genes and (WP_002438997.1 or HMPREF0789_RS02680 or EQW00_RS06155) and HMPREF0789_RS09275 and HMPREF0789_RS09270.
- 2-Methyl-4-amino-5-hydroxymethylpyrimidine diphosphate + 4-Methyl-5-(2-phosphoethyl)-thiazole + proton -> Diphosphate + Thiamin monophosphate in the cytosol. thiamine-phosphate diphosphorylase (EC 2.5.1.3), encoded by HMPREF0789_RS00725 or HMPREF0789_RS09260.
- ATP + Thiamin monophosphate -> ADP + Thiamine diphosphate in the cytosol. thiamine-phosphate kinase (EC 2.7.4.16), encoded by EQW00_RS10825 or HMPREF0789_RS07475.
- 2-Methyl-4-amino-5-hydroxymethylpyrimidine diphosphate + 4-Methyl-5-[2-(phosphonooxy)ethyl]-1,3-thiazole-2-carboxylate + 2 proton <-> Carbon dioxide + Diphosphate + Thiamin monophosphate in the cytosol. Thiamine-phosphate diphosphorylase, encoded by 525374.3.2280_5.peg or 525374.3.497_5.peg.
- ATP + Thiamin -> AMP + proton + Thiamine diphosphate in the cytosol. Thiamin Pyrophosphokinase (Ec 2.7.6.2), encoded by HMPREF0789_RS04495.
- Water + Thiamin -> 4-Amino-5-hydroxymethyl-2-methylpyrimidine + 4-Methyl-5-(2-hydroxyethyl)-thiazole + proton in the cytosol. thiaminase (EC 3.5.99.2), encoded by HMPREF0789_RS00740 or (HMPREF0789_RS07585 or nagB).
- 4-Amino-5-hydroxymethyl-2-methylpyrimidine + ATP -> 4-Amino-2-methyl-5-phosphomethylpyrimidine + ADP + proton in the cytosol. hydroxymethylpyrimidine kinase (ATP) (EC 2.7.1.49), encoded by HMPREF0789_RS00735.
- 4-Amino-2-methyl-5-phosphomethylpyrimidine + ATP -> 2-Methyl-4-amino-5-hydroxymethylpyrimidine diphosphate + ADP in the cytosol. phosphomethylpyrimidine kinase (EC 2.7.4.7), encoded by 525374.3.2278_18.peg.
- 4-Methyl-5-(2-hydroxyethyl)-thiazole + ATP -> 4-Methyl-5-(2-phosphoethyl)-thiazole + ADP + proton in the cytosol. hydroxyethylthiazole kinase (EC 2.7.1.50), encoded by HMPREF0789_RS00730 or WP_001829971.1.

Genes: 525374.3.494.peg, 525374.3.496.peg, thiO, HMPREF0789_RS09265, HMPREF0789_RS00730, WP_001829971.1, HMPREF0789_RS00735, 525374.3.2278_18.peg, 525374.3.1729_15.peg, HMPREF0789_RS09280, WP_002438997.1, HMPREF0789_RS02680, EQW00_RS06155, HMPREF0789_RS09275, HMPREF0789_RS09270, HMPREF0789_RS04495, HMPREF0789_RS00740, HMPREF0789_RS07585, nagB, EQW00_RS10825, HMPREF0789_RS07475, HMPREF0789_RS00725, HMPREF0789_RS09260, 525374.3.2280_5.peg, 525374.3.497_5.peg

Subsystem: Thiamine metabolism